One subsystem of model_modified (SysBioChalmers/EnzymeConstrained_humanModels), a genome-scale metabolic model of Homo sapiens: 9 reactions and 17 genes.

- 2 H+ + 2 NADPH + palmitoyl-CoA → CoA + hexadecanol + 2 NADP+ in the peroxisome. HMR_0703 (EC 1.2.1.2), encoded by FAR1. PMID 15220348.
- 2-acyl-1-alkyl-sn-glycero-3-phosphate + H2O → 1-alkyl-2-acylglycerol + Pi in the cytosol. HMR_7598 (EC 3.1.3.4), encoded by PLPP1 or LPIN2 or PLPPR2 or LPIN1 or PLPP5.
- 1-alkyl-2-acylglycerol + CDP-choline → 1-radyl-2-acyl-sn-glycero-3-phosphocholine + CMP in the cytosol. HMR_7600 (EC 2.7.8.2), encoded by CEPT1.
- 1-radyl-2-acyl-sn-glycero-3-phosphocholine + H2O → 1-organyl-2-lyso-sn-glycero-3-phosphocholine + fatty acid-LD-TG2 pool in the cytosol. HMR_7615 (EC 3.1.1.4), encoded by PLA2G4C or PLA2G12A or JMJD7-PLA2G4B or PLAAT3 or PLA2G6 or PLA2G4B.
- 1-organyl-2-lyso-sn-glycero-3-phosphocholine + acyl-CoA-LD-TG2 pool → 1-radyl-2-acyl-sn-glycero-3-phosphocholine + CoA in the cytosol. HMR_7614 (EC 2.3.1.23), encoded by LPCAT3 or LPCAT1 or LPCAT4.
- 1-alkenyl-2-acylglycerol + CDP-ethanolamine ⇌ CMP + O-1-alk-1-enyl-2-acyl-sn-glycero-3-phosphoethanolamine in the cytosol. HMR_7604 (EC 2.7.8.1), encoded by CEPT1 or SELENOI.
- H2O + O-1-alk-1-enyl-2-acyl-sn-glycero-3-phosphoethanolamine → 1-(1-alkenyl)-sn-glycero-3-phosphoethanolamine + fatty acid-LD-TG2 pool in the cytosol. HMR_7603 (EC 3.1.1.4), encoded by PLA2G4C or PLA2G12A or JMJD7-PLA2G4B or PLAAT3 or PLA2G6 or PLA2G4B.
- 1-(1-alkenyl)-sn-glycero-3-phosphoethanolamine + acyl-CoA-LD-TG2 pool → CoA + O-1-alk-1-enyl-2-acyl-sn-glycero-3-phosphoethanolamine in the cytosol. HMR_7602 (EC 2.3.1.23), encoded by LPCAT3 or LPCAT1 or LPCAT4.
- 1-alkyl-2-acetyl-sn-glycerol + CDP-choline ⇌ 2-acetyl-1-alkyl-sn-glycero-3-phosphocholine + CMP in the cytosol. HMR_7610 (EC 2.7.8.2), encoded by CEPT1.

Subsystem: Ether lipid metabolism